Organism: Mus musculus
Category: Metabolic

Description:
A triglyceride (TG, triacylglycerol, TAG, or triacylglyceride) is an ester derived from glycerol and three fatty acids. Triglycerides are the main constituents of body fat in humans and other animals, as well as vegetable fat. They are also present in the blood to enable the bidirectional transference of adipose fat and blood glucose from the liver, and are a major component of human skin oils (Wikipedia). De novo biosynthesis of triglycerides is also known as the phosphatidic acid pathway, and it is mainly associated with the liver and adipose tissue. All membrane-localized enzymes are coloured dark green in the image. First, dihydroxyacetone phosphate (or glycerone phosphate) from glycolysis is used by the cytosolic enzyme glycerol-3-phosphate dehydrogenase [NAD(+)] to synthesize sn-glycerol 3-phosphate. Second, the mitochondrial outer membrane enzyme glycerol-3-phosphate acyltransferase esterifies an acyl-group to the sn-1 position of sn-glycerol 3-phosphate to form 1-acyl-sn-glycerol 3-phosphate (lysophosphatidic acid or LPA). The next three steps are localized to the endoplasmic reticulum membrane. The enzyme 1-acyl-sn-glycerol-3-phosphate acyltransferase converts LPA into phosphatidic acid (1,2-diacyl-sn-glycerol 3-phosphate) by esterifying an acyl-group to the sn-2 position of the glycerol backbone. Next, magnesium-dependent phosphatidate phosphatase catalyzes the conversion of phosphatidic acid into diacylglycerol. Last, the enzyme diacylglycerol O-acyltransferase synthesizes triacylglycerol from diacylglycerol and a fatty acyl-CoA.

Reactions:
1. NADH + Dihydroxyacetone phosphate + Hydrogen Ion => NAD + Glycerol 3-phosphate; catalyst: Glycerol-3-phosphate dehydrogenase [NAD(+)], cytoplasmic (Gpd1)
2. Docosanoyl-CoA + Glycerol 3-phosphate => Coenzyme A + LPA(22:0/0:0); catalyst: Glycerol-3-phosphate acyltransferase 1, mitochondrial (Gpam)
3. Transport: LPA(22:0/0:0) [Mitochondrial Outer Membrane] => LPA(22:0/0:0) [Endoplasmic Reticulum Membrane]
4. Palmityl-CoA + LPA(22:0/0:0) => Coenzyme A + PA(22:0/16:0); catalyst: 1-acyl-sn-glycerol-3-phosphate acyltransferase beta (Agpat2)
5. Water + PA(22:0/16:0) => DG(22:0/16:0/0:0) + Phosphate; catalyst: Phosphatidate phosphatase LPIN1 (Lpin1)
6. Anteisotridecanoyl-CoA + DG(22:0/16:0/0:0) => Coenzyme A + TG(22:0/16:0/a-13:0); catalyst: Diacylglycerol O-acyltransferase 1 (Dgat1)

Linked pathways:
Glycolysis via Dihydroxyacetone phosphate

Proteins:
Diacylglycerol O-acyltransferase 1 (Dgat1, Q9Z2A7); Glycerol-3-phosphate acyltransferase 1, mitochondrial (Gpam, Q61586); Phosphatidate phosphatase LPIN1 (Lpin1, Q91ZP3); 1-acyl-sn-glycerol-3-phosphate acyltransferase beta (Agpat2, Q8K3K7); Glycerol-3-phosphate dehydrogenase [NAD(+)], cytoplasmic (Gpd1, P13707)

Metabolites:
Anteisotridecanoyl-CoA; Coenzyme A; DG(22:0/16:0/0:0); Dihydroxyacetone phosphate; Docosanoyl-CoA; Glycerol 3-phosphate; Hydrogen Ion; LPA(22:0/0:0); NAD; NADH; PA(22:0/16:0); Palmityl-CoA; Phosphate; TG(22:0/16:0/a-13:0); Water

Pathway: De Novo Triacylglycerol Biosynthesis TG(22:0/16:0/a-13:0) (SMP0102516, PW103556)